AGORA2 Enterococcus faecium UAA1433: Peptide metabolism
Organism: Enterococcus faecium UAA1433
18 reactions and 3 genes.

1. Hydrolysis of L-alanyl-L-aspartate (ALAASP1c), EC 3.4.11.23
   L-alanyl-L-aspartate + Water <=> L-alanine + L-aspartate  (cytosol)
   Genes: UA5_RS10745 or UA5_RS10225 or UA5_RS07595
   MetaNetX MNXR63966

2. Hydrolysis of L-alanyl-L-glutamine (ALAGLN1c), EC 3.4.11.23
   L-alanyl-L-glutamine + Water <=> L-alanine + L-glutamine  (cytosol)
   Genes: UA5_RS10745 or UA5_RS10225 or UA5_RS07595
   MetaNetX MNXR63967

3. Hydrolysis of L-alanyl-L-glutamate (ALAGLU1c), EC 3.4.11.23
   L-alanyl-L-glutamate + Water <=> L-alanine + L-glutamate  (cytosol)
   Genes: UA5_RS10745 or UA5_RS10225 or UA5_RS07595
   MetaNetX MNXR46338

4. Hydrolysis of L-alanylglycine (ALAGLY1c), EC 3.4.11.23
   L-alanylglycine + Water <=> L-alanine + Glycine  (cytosol)
   Genes: UA5_RS10745 or UA5_RS10225 or UA5_RS07595
   MetaNetX MNXR63968

5. Hydrolysis of L-alanyl-L-histidine (ALAHIS1c), EC 3.4.11.23
   L-alanyl-L-histidine + Water <=> L-alanine + L-histidine  (cytosol)
   Genes: UA5_RS10745 or UA5_RS10225 or UA5_RS07595
   MetaNetX MNXR63969

6. Hydrolysis of L-alanyl-L-leucine (ALALEU1c), EC 3.4.11.23
   L-alanyl-L-leucine + Water <=> L-alanine + L-leucine  (cytosol)
   Genes: UA5_RS10745 or UA5_RS10225 or UA5_RS07595
   MetaNetX MNXR14387

7. Hydrolysis of L-alanyl-L-threonine (ALATHR1c), EC 3.4.11.23
   L-alanyl-L-threonine + Water <=> L-alanine + L-threonine  (cytosol)
   Genes: UA5_RS10745 or UA5_RS10225 or UA5_RS07595
   MetaNetX MNXR80879

8. Hydrolysis of L-methionyl-L-alanine (METALA1c), EC 3.4.11.23
   Water + L-methionyl-L-alanine <=> L-alanine + L-methionine  (cytosol)
   Genes: UA5_RS10745 or UA5_RS10225 or UA5_RS07595
   MetaNetX MNXR80876

9. Hydrolysis of Glycyl-L-methionine (GLYMET1c), EC 3.4.11.23
   Glycyl-L-methionine + Water <=> Glycine + L-methionine  (cytosol)
   Genes: UA5_RS10745 or UA5_RS10225 or UA5_RS07595
   MetaNetX MNXR63965

10. Hydrolysis of Glycyl-L-asparagine (GLYASN1c), EC 3.4.11.23
   Glycyl-L-asparagine + Water <=> L-asparagine + Glycine  (cytosol)
   Genes: UA5_RS10745 or UA5_RS10225 or UA5_RS07595
   MetaNetX MNXR63971

11. Hydrolysis of Glycyl-L-aspartate (GLYASP1c), EC 3.4.11.23
   Glycyl-L-aspartate + Water <=> L-aspartate + Glycine  (cytosol)
   Genes: UA5_RS10745 or UA5_RS10225 or UA5_RS07595
   MetaNetX MNXR63975

12. Hydrolysis of Glycyl-L-glutamine (GLYGLN1c), EC 3.4.11.23
   Glycyl-L-glutamine + Water <=> L-glutamine + Glycine  (cytosol)
   Genes: UA5_RS10745 or UA5_RS10225 or UA5_RS07595
   MetaNetX MNXR63972

13. Hydrolysis of Glycyl-L-glutamate (GLYGLU1c), EC 3.4.11.23
   Glycyl-L-glutamate + Water <=> L-glutamate + Glycine  (cytosol)
   Genes: UA5_RS10745 or UA5_RS10225 or UA5_RS07595
   MetaNetX MNXR63973

14. Hydrolysis of Glycylleucine (GLYLEUHYDROc), EC 3.4.11.2
   Glycylleucine + Water <=> Glycine + L-leucine  (cytosol)
   Genes: UA5_RS10745 or UA5_RS10225 or UA5_RS07595
   MetaNetX MNXR100349

15. Hydrolysis of Glycylphenylalanine (GLYPHEHYc), EC 3.4.11.2
   Glycylphenylalanine + Water <=> Glycine + L-phenylalanine  (cytosol)
   Genes: UA5_RS10745 or UA5_RS10225 or UA5_RS07595
   MetaNetX MNXR100357

16. Hydrolysis of Prolylglycine (GLYPROPRO1c), EC 3.4.13.18
   Glycylproline + Water <=> Glycine + L-proline  (cytosol)
   Genes: UA5_RS10745 or UA5_RS10225 or UA5_RS07595
   MetaNetX MNXR100360

17. Hydrolysis of Glycyl-L-tyrosine (GLYTYR1c), EC 3.4.11.23
   Glycyl-L-tyrosine + Water <=> Glycine + L-tyrosine  (cytosol)
   Genes: UA5_RS10745 or UA5_RS10225 or UA5_RS07595
   MetaNetX MNXR29607

18. Gly-Cys aminopeptidase (AMPTASEGC)
   Gly-Cys + Water => L-cysteine + Glycine  (cytosol)
   Genes: UA5_RS10745 or UA5_RS10225 or UA5_RS07595
   MetaNetX MNXR29604